Lreu_ca_gp (Lactobacillus_reuteri_MM41A_GEM): Alanine and Aspartate Metabolism
Organism: Limosilactobacillus reuteri
6 reactions and 8 genes.
The model file names no subsystems; reactions are grouped by the subsystem or pathway that their identifiers have in BiGG, VMH, KEGG or MetaCyc, so a group may be only a fragment of its pathway.

reaction | equation | compartment | EC | gene rule | PMID
ALAR: Alanine racemase | L-Alanine <-> D-Alanine | cytosol | 5.1.1.1 | G_MBLCLPDI_00273 | -
ALATA_L: L-alanine transaminase | 2-Oxoglutarate + L-Alanine <-> L-Glutamate + Pyruvate | cytosol | 2.6.1.2 | G_MBLCLPDI_00832 | -
ASPTA: Aspartate transaminase | 2-Oxoglutarate + L-Aspartate <-> L-Glutamate + Oxaloacetate | cytosol | 2.6.1.1 | G_MBLCLPDI_01534 or G_MBLCLPDI_02067 | -
ASNN: L-asparaginase | L-Asparagine + H2O -> L-Aspartate + Ammonium | cytosol | 3.5.1.38 | G_MBLCLPDI_02065 | -
ASNS1: Asparagine synthase (glutamine-hydrolysing) | L-Aspartate + ATP + L-Glutamine + H2O -> AMP + L-Asparagine + L-Glutamate + H+ + Diphosphate | cytosol | 6.3.5.4 | G_MBLCLPDI_00147 or G_MBLCLPDI_02103 | -
ASNS2: Asparagine synthetase | L-Aspartate + ATP + Ammonium -> AMP + L-Asparagine + H+ + Diphosphate | cytosol | 6.3.1.1 | G_MBLCLPDI_02050 | -

Genes: G_MBLCLPDI_00273, G_MBLCLPDI_00832, G_MBLCLPDI_02065, G_MBLCLPDI_00147, G_MBLCLPDI_02103, G_MBLCLPDI_02050, G_MBLCLPDI_01534, G_MBLCLPDI_02067